One subsystem of filtered-Reactions.tbl (DriesClose/Validation-PaRMMoSaHN), a genome-scale metabolic model of an organism or community that the file does not name: 12 reactions and 1 gene.

1. ATP:2'-deoxy-5-hydroxymethylcytidine-5'-diphosphate phosphotransferase, EC 2.7.4.6
   ATP + 2'-Deoxy-5-hydroxymethylcytidine-5'-diphosphate <=> ADP + 2'-Deoxy-5-hydroxymethylcytidine-5'-triphosphate  (cytosol)
   Genes: NOEMGP_16245

2. ATP:UDP phosphotransferase, EC 2.7.4.6
   ATP + UDP <=> ADP + UTP  (cytosol)
   Genes: NOEMGP_16245

3. ATP:GDP phosphotransferase, EC 2.7.4.6
   ATP + GDP <=> ADP + GTP  (cytosol)
   Genes: NOEMGP_16245

4. ATP:nucleoside-diphosphate phosphotransferase, EC 2.7.4.6
   ATP + NDP <=> ADP + NTP  (cytosol)
   Genes: NOEMGP_16245

5. ATP:CDP phosphotransferase, EC 2.7.4.6
   ATP + CDP <=> ADP + CTP  (cytosol)
   Genes: NOEMGP_16245

6. ATP:IDP phosphotransferase, EC 2.7.4.6
   ATP + IDP <=> ADP + ITP  (cytosol)
   Genes: NOEMGP_16245

7. ATP:dADP phosphotransferase, EC 2.7.4.6
   ATP + dADP <=> ADP + dATP  (cytosol)
   Genes: NOEMGP_16245

8. ATP:dGDP phosphotransferase, EC 2.7.4.6
   ATP + dGDP <=> ADP + dGTP  (cytosol)
   Genes: NOEMGP_16245

9. ATP:dTDP phosphotransferase, EC 2.7.4.6
   ATP + dTDP <=> ADP + TTP  (cytosol)
   Genes: NOEMGP_16245

10. ATP:dCDP phosphotransferase, EC 2.7.4.6
   ATP + dCDP <=> ADP + dCTP  (cytosol)
   Genes: NOEMGP_16245

11. ATP:dUDP phosphotransferase, EC 2.7.4.6
   ATP + dUDP <=> ADP + dUTP  (cytosol)
   Genes: NOEMGP_16245

12. ATP:dIDP phosphotransferase, EC 2.7.4.6
   ATP + dIDP <=> ADP + dITP  (cytosol)
   Genes: NOEMGP_16245

Subsystem: pyrimidine deoxyribonucleotide phosphorylation